mitoMAP (repaired Mouse-GEM GPR patch) (james-os/Metabolic-pipeline): Propanoate metabolism
Organism: Mus musculus
5 reactions and 12 genes.

- ATP + CoA + Propanoate → AMP + Propanoyl-CoA + Diphosphate in the mitochondrion. ACCOALm ATP + Propanoate + CoA --> AMP + Diphosphate + Propanoyl-CoA (EC 6.2.1.17), encoded by Acss3 or ENSG00000111058.
- ATP + HCO3- + Propanoyl-CoA → ADP + H + (S)-Methylmalonyl-CoA + Orthophosphate in the mitochondrion. PPCOACm ATP + Propanoyl-CoA + HCO3- --> ADP + Orthophosphate + (S)-Methylmalonyl-CoA (EC 6.4.1.3), encoded by (Pcca and Pccb) or (ENSG00000175198 and ENSG00000114054).
- (R)-Methylmalonyl-CoA ⇌ (S)-Methylmalonyl-CoA in the mitochondrion. MMEm (R)-Methylmalonyl-CoA --> (S)-Methylmalonyl-CoA (EC 5.1.99.1), encoded by Mcee or ENSG00000124370.
- 2-Methyl-3-oxopropanoate + CoA + NAD → CO2 + NADH + Propanoyl-CoA in the mitochondrion. MMSAD1m (S)-Methylmalonatesemialdehyde + CoA + NAD+ --> Propanoyl-CoA + CO2 + NADH + H+ (EC 1.2.1.27), encoded by Aldh6a1 or ENSG00000119711.
- (R)-Methylmalonyl-CoA ⇌ Succinyl-CoA in the mitochondrion. MMMm (R)-Methylmalonyl-CoA --> Succinyl-CoA (EC 5.4.99.2), encoded by Mmut or ENSG00000146085.